AGORA2 Acinetobacter baumannii Naval 21: Heme synthesis
Organism: Acinetobacter baumannii Naval 21
9 reactions and 8 genes.

1. Ferrochelatase, Cytosol
   Fe2+ + Protoporphyrin => 2 H+ + Protoheme  (cytosol)
   Genes: ACINNAV21_RS20130

2. Heme O synthase, EC 2.5.1.-
   Farnesyl diphosphate + H2O + Protoheme => Heme O + Diphosphate  (cytosol)
   Genes: ACINNAV21_RS07730

3. glutamate-1-semialdehyde aminotransferase, EC 5.4.3.8
   L-Glutamate 1-semialdehyde <=> 5-Amino-4-oxopentanoate  (cytosol)
   Genes: ACINNAV21_RS05370

4. Porphobilinogen Synthase, EC 4.2.1.24
   2 5-Amino-4-oxopentanoate => 2 H2O + H+ + Porphobilinogen  (cytosol)
   Genes: ACINNAV21_RS20940

5. Hydroxymethylbilane Synthase, EC 2.5.1.61, 4.3.1.8
   H2O + 4 Porphobilinogen => Hydroxymethylbilane + 4 Ammonium  (cytosol)
   Genes: ACINNAV21_RS15345

6. Uroporphyrinogen-Iii Synthase, EC 4.2.1.75
   Hydroxymethylbilane => H2O + Uroporphyrinogen III  (cytosol)
   Genes: ACINNAV21_RS15340

7. Uroporphyrinogen Decarboxylase (Uroporphyrinogen Iii), EC 4.1.1.37
   4 H+ + Uroporphyrinogen III => 4 CO2 + Coproporphyrinogen III  (cytosol)
   Genes: ACINNAV21_RS12725

8. Coproporphyrinogen Oxidase (O2 Required), EC 1.3.3.3
   Coproporphyrinogen III + 2 H+ + O2 => 2 CO2 + 2 H2O + Protoporphyrinogen IX  (cytosol)
   Genes: ACINNAV21_RS13895

9. uroporphyrinogen decarboxylase (uroporphyrinogen I), EC 4.1.1.37
   UroporphyrinogenI + 4 H+ => 4 CO2 + Coproporphyrinogen I  (cytosol)
   Genes: ACINNAV21_RS12725